BTH_with_gprs.xml~ (wbryant/incognito): Cell Envelope Biosynthesis
Organism: Bacteroides thetaiotaomicron VPI-5482
71 reactions and 42 genes.
The model file names no subsystems; reactions are grouped by the subsystem or pathway that their identifiers have in BiGG, VMH, KEGG or MetaCyc, so a group may be only a fragment of its pathway.

1. 3-oxoacyl-[acyl-carrier-protein] reductase (n-C4:0) (3OAR40), EC 1.1.1.100
   H+ + NADPH + Acetoacetyl-ACP ⇌ NADP+ + (3R)-3-Hydroxyacyl-[acyl-carrier protein]  (cytoplasm)
   Genes: BT_0972 or BT_2380

2. 3-hydroxyacyl-[acyl-carrier-protein] dehydratase (n-C4:0) (3HAD40), EC 4.2.1.58
   (3R)-3-Hydroxyacyl-[acyl-carrier protein] → H2O + But-2-enoyl-[acyl-carrier protein]  (cytoplasm)
   Genes: BT_4206

3. enoyl-[acyl-carrier-protein] reductase (NADH) (n-C4:0) (EAR40x), EC 2.3.1.-
   H+ + But-2-enoyl-[acyl-carrier protein] + NADH → Butyryl-ACP (n-C4:0ACP) + NAD+  (cytoplasm)
   Genes: BT_4188

4. 3-oxoacyl-[acyl-carrier-protein] synthase (n-C6:0) (3OAS60), EC 2.3.1.86
   H+ + Malonyl-[acyl-carrier protein] + Butyryl-ACP (n-C4:0ACP) → acyl carrier protein + 3-Oxohexanoyl-[acyl-carrier protein] + CO2  (cytoplasm)
   Genes: (BT_0122 and BT_3358) or (BT_3358 and BT_3834)

5. 3-oxoacyl-[acyl-carrier-protein] reductase (n-C6:0) (3OAR60), EC 1.1.1.100, 2.3.1.-, 2.3.1.85
   H+ + NADPH + 3-Oxohexanoyl-[acyl-carrier protein] ⇌ NADP+ + (R)-3-Hydroxyhexanoyl-[acyl-carrier protein]  (cytoplasm)
   Genes: BT_0972 or BT_2380

6. 3-hydroxyacyl-[acyl-carrier-protein] dehydratase (n-C6:0) (3HAD60), EC 2.3.1.-, 2.3.1.85, 2.3.1.86
   (R)-3-Hydroxyhexanoyl-[acyl-carrier protein] → H2O + trans-Hex-2-enoyl-[acyl-carrier protein]  (cytoplasm)
   Genes: BT_4206

7. enoyl-[acyl-carrier-protein] reductase (NADH) (n-C6:0) (EAR60x), EC 2.3.1.-
   H+ + trans-Hex-2-enoyl-[acyl-carrier protein] + NADH → Hexanoyl-ACP (n-C6:0ACP) + NAD+  (cytoplasm)
   Genes: BT_4188

8. 3-oxoacyl-[acyl-carrier-protein] synthase (n-C8:0) (3OAS80), EC 2.3.1.86
   H+ + Malonyl-[acyl-carrier protein] + Hexanoyl-ACP (n-C6:0ACP) → acyl carrier protein + 3-Oxooctanoyl-[acyl-carrier protein] + CO2  (cytoplasm)
   Genes: (BT_0122 and BT_3358) or (BT_3358 and BT_3834)

9. 3-oxoacyl-[acyl-carrier-protein] reductase (n-C8:0) (3OAR80), EC 1.1.1.100, 2.3.1.-, 2.3.1.85
   H+ + NADPH + 3-Oxooctanoyl-[acyl-carrier protein] ⇌ NADP+ + (R)-3-Hydroxyoctanoyl-[acyl-carrier protein]  (cytoplasm)
   Genes: BT_0972 or BT_2380

10. 3-hydroxyacyl-[acyl-carrier-protein] dehydratase (n-C8:0) (3HAD80), EC 2.3.1.-, 2.3.1.85, 2.3.1.86
   (R)-3-Hydroxyoctanoyl-[acyl-carrier protein] → H2O + trans-Oct-2-enoyl-[acyl-carrier protein]  (cytoplasm)
   Genes: BT_4206

11. enoyl-[acyl-carrier-protein] reductase (NADH) (n-C8:0) (EAR80x), EC 2.3.1.-
   H+ + trans-Oct-2-enoyl-[acyl-carrier protein] + NADH → Octanoyl-ACP (n-C8:0ACP) + NAD+  (cytoplasm)
   Genes: BT_4188

12. 3-oxoacyl-[acyl-carrier-protein] synthase (n-C10:0) (3OAS100), EC 2.3.1.86
   H+ + Malonyl-[acyl-carrier protein] + Octanoyl-ACP (n-C8:0ACP) → acyl carrier protein + 3-Oxodecanoyl-[acyl-carrier protein] + CO2  (cytoplasm)
   Genes: (BT_0122 and BT_3358) or (BT_3358 and BT_3834)

13. 3-oxoacyl-[acyl-carrier-protein] reductase (n-C10:0) (3OAR100), EC 1.1.1.100, 2.3.1.-, 2.3.1.85
   H+ + NADPH + 3-Oxodecanoyl-[acyl-carrier protein] ⇌ NADP+ + (R)-3-Hydroxydecanoyl-[acyl-carrier protein]  (cytoplasm)
   Genes: BT_0972 or BT_2380

14. 3-hydroxyacyl-[acyl-carrier-protein] dehydratase (n-C10:0) (3HAD100), EC 2.3.1.-, 2.3.1.85, 2.3.1.86
   (R)-3-Hydroxydecanoyl-[acyl-carrier protein] → H2O + trans-Dec-2-enoyl-[acyl-carrier protein]  (cytoplasm)
   Genes: BT_4206

15. enoyl-[acyl-carrier-protein] reductase (NADH) (n-C10:0) (EAR100x), EC 2.3.1.-
   H+ + trans-Dec-2-enoyl-[acyl-carrier protein] + NADH → Decanoyl-ACP (n-C10:0ACP) + NAD+  (cytoplasm)
   Genes: BT_4188

16. 3-oxoacyl-[acyl-carrier-protein] synthase (n-C12:0) (3OAS120), EC 2.3.1.86
   H+ + Malonyl-[acyl-carrier protein] + Decanoyl-ACP (n-C10:0ACP) → acyl carrier protein + 3-Oxododecanoyl-[acyl-carrier protein] + CO2  (cytoplasm)
   Genes: (BT_0122 and BT_3358) or (BT_3358 and BT_3834)

17. 3-oxoacyl-[acyl-carrier-protein] reductase (n-C12:0) (3OAR120), EC 1.1.1.100, 2.3.1.-, 2.3.1.85
   H+ + NADPH + 3-Oxododecanoyl-[acyl-carrier protein] ⇌ NADP+ + (R)-3-Hydroxydodecanoyl-[acyl-carrier protein]  (cytoplasm)
   Genes: BT_0972 or BT_2380

18. 3-hydroxyacyl-[acyl-carrier-protein] dehydratase (n-C12:0) (3HAD120), EC 2.3.1.-, 2.3.1.85, 2.3.1.86
   (R)-3-Hydroxydodecanoyl-[acyl-carrier protein] → H2O + trans-Dodec-2-enoyl-[acyl-carrier protein]  (cytoplasm)
   Genes: BT_4206

19. enoyl-[acyl-carrier-protein] reductase (NADH) (n-C12:0) (EAR120x), EC 2.3.1.-
   H+ + trans-Dodec-2-enoyl-[acyl-carrier protein] + NADH → Dodecanoyl-ACP (n-C12:0ACP) + NAD+  (cytoplasm)
   Genes: BT_4188

20. 3-oxoacyl-[acyl-carrier-protein] synthase (n-C14:0) (3OAS140), EC 2.3.1.86
   H+ + Malonyl-[acyl-carrier protein] + Dodecanoyl-ACP (n-C12:0ACP) → acyl carrier protein + 3-Oxotetradecanoyl-[acyl-carrier protein] + CO2  (cytoplasm)
   Genes: (BT_0122 and BT_3358) or (BT_3358 and BT_3834)

21. 3-oxoacyl-[acyl-carrier-protein] reductase (n-C14:0) (3OAR140), EC 1.1.1.100, 2.3.1.-, 2.3.1.85
   H+ + NADPH + 3-Oxotetradecanoyl-[acyl-carrier protein] ⇌ NADP+ + (R)-3-Hydroxytetradecanoyl-[acyl-carrier protein]  (cytoplasm)
   Genes: BT_0972 or BT_2380

22. 3-hydroxyacyl-[acyl-carrier-protein] dehydratase (n-C14:0) (3HAD140), EC 2.3.1.-, 2.3.1.85, 2.3.1.86
   (R)-3-Hydroxytetradecanoyl-[acyl-carrier protein] → H2O + trans-Tetradec-2-enoyl-[acyl-carrier protein]  (cytoplasm)
   Genes: BT_4206

23. enoyl-[acyl-carrier-protein] reductase (NADH) (n-C14:0) (EAR140x), EC 2.3.1.-
   H+ + trans-Tetradec-2-enoyl-[acyl-carrier protein] + NADH → Myristoyl-ACP (n-C14:0ACP) + NAD+  (cytoplasm)
   Genes: BT_4188

24. 3-oxoacyl-[acyl-carrier-protein] synthase (n-C16:0) (3OAS160), EC 2.3.1.86
   H+ + Malonyl-[acyl-carrier protein] + Myristoyl-ACP (n-C14:0ACP) → acyl carrier protein + 3-Oxohexadecanoyl-[acyl-carrier protein] + CO2  (cytoplasm)
   Genes: (BT_0122 and BT_3358) or (BT_3358 and BT_3834)

25. 3-oxoacyl-[acyl-carrier-protein] reductase (n-C16:0) (3OAR160), EC 1.1.1.100, 2.3.1.-, 2.3.1.85
   H+ + NADPH + 3-Oxohexadecanoyl-[acyl-carrier protein] ⇌ NADP+ + R-3-hydroxypalmitoyl-[acyl-carrier protein]  (cytoplasm)
   Genes: BT_0972 or BT_2380

26. 3-hydroxyacyl-[acyl-carrier-protein] dehydratase (n-C16:0) (3HAD160), EC 2.3.1.-, 2.3.1.85, 2.3.1.86
   R-3-hydroxypalmitoyl-[acyl-carrier protein] → H2O + trans-Hexadec-2-enoyl-[acyl-carrier protein]  (cytoplasm)
   Genes: BT_4206

27. enoyl-[acyl-carrier-protein] reductase (NADH) (n-C16:0) (EAR160x), EC 1.3.1.9
   H+ + trans-Hexadec-2-enoyl-[acyl-carrier protein] + NADH → Palmitoyl-ACP (n-C16:0ACP) + NAD+  (cytoplasm)
   Genes: BT_4188

28. 3-oxoacyl-[acyl-carrier-protein] synthase (n-C18:0) (3OAS180), EC 2.3.1.41
   H+ + Malonyl-[acyl-carrier protein] + Palmitoyl-ACP (n-C16:0ACP) → acyl carrier protein + 3-Oxooctadecanoyl-[acyl-carrier protein] + CO2  (cytoplasm)
   Genes: (BT_0122 and BT_3358) or (BT_3358 and BT_3834)

29. 3-oxoacyl-[acyl-carrier-protein] reductase (n-C18:0) (3OAR180), EC 1.1.1.100
   H+ + NADPH + 3-Oxooctadecanoyl-[acyl-carrier protein] ⇌ NADP+ + (R)-3-Hydroxyoctadecanoyl-[acyl-carrier protein]  (cytoplasm)
   Genes: BT_0972 or BT_2380

30. 3-hydroxyacyl-[acyl-carrier-protein] dehydratase (n-C18:0) (3HAD180), EC 2.3.1.-, 4.2.1.-, 4.2.1.61
   (R)-3-Hydroxyoctadecanoyl-[acyl-carrier protein] → H2O + trans-octadec-2-enoyl-[acyl-carrier protein]  (cytoplasm)
   Genes: BT_4206

31. enoyl-[acyl-carrier-protein] reductase (NADH) (n-C18:0) (EAR180x), EC 1.3.1.9
   H+ + trans-octadec-2-enoyl-[acyl-carrier protein] + NADH → NAD+ + Octadecanoyl-ACP (n-C18:0ACP)  (cytoplasm)
   Genes: BT_4188

32. trans-2-decenoyl-ACP isomerase (T2DECAI)
   trans-Dec-2-enoyl-[acyl-carrier protein] ⇌ cis-dec-3-enoyl-[acyl-carrier protein] (n-C10:1)  (cytoplasm)

33. 3-oxoacyl-[acyl-carrier-protein] synthase (n-C12:1) (3OAS121), EC 2.3.1.41
   H+ + Malonyl-[acyl-carrier protein] + cis-dec-3-enoyl-[acyl-carrier protein] (n-C10:1) → acyl carrier protein + 3-oxo-cis-dodec-5-enoyl-[acyl-carrier protein] + CO2  (cytoplasm)
   Genes: (BT_0122 and BT_3358) or (BT_3358 and BT_3834)

34. 3-oxoacyl-[acyl-carrier-protein] reductase (n-C12:1) (3OAR121), EC 1.1.1.100
   H+ + NADPH + 3-oxo-cis-dodec-5-enoyl-[acyl-carrier protein] → NADP+ + (R)-3-hydroxy-cis-dodec-5-enoyl-[acyl-carrier protein]  (cytoplasm)
   Genes: BT_0972 or BT_2380

35. 3-hydroxyacyl-[acyl-carrier-protein] dehydratase (n-C12:1) (3HAD121), EC 4.2.1.61
   (R)-3-hydroxy-cis-dodec-5-enoyl-[acyl-carrier protein] → H2O + trans-3-cis-5-dodecenoyl-[acyl-carrier protein]  (cytoplasm)
   Genes: BT_4206

36. enoyl-[acyl-carrier-protein] reductase (NADH) (n-C12:1) (EAR121x), EC 1.3.1.9
   H+ + trans-3-cis-5-dodecenoyl-[acyl-carrier protein] + NADH → cis-dodec-5-enoyl-[acyl-carrier protein] (n-C12:1) + NAD+  (cytoplasm)
   Genes: BT_4188

37. 3-oxoacyl-[acyl-carrier-protein] synthase (n-C14:1) (3OAS141), EC 2.3.1.41
   H+ + Malonyl-[acyl-carrier protein] + cis-dodec-5-enoyl-[acyl-carrier protein] (n-C12:1) → acyl carrier protein + 3-oxo-cis-myristol-7-eoyl-[acyl-carrier protein] + CO2  (cytoplasm)
   Genes: (BT_0122 and BT_3358) or (BT_3358 and BT_3834)

38. 3-oxoacyl-[acyl-carrier-protein] reductase (n-C14:1) (3OAR141), EC 1.1.1.100
   H+ + NADPH + 3-oxo-cis-myristol-7-eoyl-[acyl-carrier protein] → NADP+ + (R)-3-hydroxy-cis-myristol-7-eoyl-[acyl-carrier protein]  (cytoplasm)
   Genes: BT_0972 or BT_2380

39. 3-hydroxyacyl-[acyl-carrier-protein] dehydratase (n-C14:1) (3HAD141), EC 4.2.1.61
   (R)-3-hydroxy-cis-myristol-7-eoyl-[acyl-carrier protein] → H2O + trans-3-cis-7-myristoleoyl-[acyl-carrier protein]  (cytoplasm)
   Genes: BT_4206

40. enoyl-[acyl-carrier-protein] reductase (NADH) (n-C14:1) (EAR141x), EC 1.3.1.9
   H+ + trans-3-cis-7-myristoleoyl-[acyl-carrier protein] + NADH → cis-tetradec-7-enoyl-[acyl-carrier protein] (n-C14:1) + NAD+  (cytoplasm)
   Genes: BT_4188

41. 3-oxoacyl-[acyl-carrier-protein] synthase (n-C16:1) (3OAS161), EC 2.3.1.41
   H+ + Malonyl-[acyl-carrier protein] + cis-tetradec-7-enoyl-[acyl-carrier protein] (n-C14:1) → acyl carrier protein + 3-oxo-cis-palm-9-eoyl-[acyl-carrier protein] + CO2  (cytoplasm)
   Genes: (BT_0122 and BT_3358) or (BT_3358 and BT_3834)

42. 3-oxoacyl-[acyl-carrier-protein] reductase (n-C16:1) (3OAR161), EC 1.1.1.100
   H+ + NADPH + 3-oxo-cis-palm-9-eoyl-[acyl-carrier protein] → NADP+ + (R)-3-hydroxy-cis-palm-9-eoyl-[acyl-carrier protein]  (cytoplasm)
   Genes: BT_0972 or BT_2380

43. 3-hydroxyacyl-[acyl-carrier-protein] dehydratase (n-C16:1) (3HAD161), EC 4.2.1.61
   (R)-3-hydroxy-cis-palm-9-eoyl-[acyl-carrier protein] → H2O + trans-3-cis-9-palmitoleoyl-[acyl-carrier protein]  (cytoplasm)
   Genes: BT_4206

44. enoyl-[acyl-carrier-protein] reductase (NADH) (n-C16:1) (EAR161x), EC 1.3.1.9
   H+ + trans-3-cis-9-palmitoleoyl-[acyl-carrier protein] + NADH → cis-hexadec-9-enoyl-[acyl-carrier protein] (n-C16:1) + NAD+  (cytoplasm)
   Genes: BT_4188

45. 3-oxoacyl-[acyl-carrier-protein] synthase (n-C18:1) (3OAS181), EC 2.3.1.179
   H+ + Malonyl-[acyl-carrier protein] + cis-hexadec-9-enoyl-[acyl-carrier protein] (n-C16:1) → acyl carrier protein + 3-oxo-cis-vacc-11-enoyl-[acyl-carrier protein] + CO2  (cytoplasm)
   Genes: (BT_0122 and BT_3358) or (BT_3358 and BT_3834)

46. 3-oxoacyl-[acyl-carrier-protein] reductase (n-C18:1) (3OAR181), EC 1.1.1.100
   H+ + NADPH + 3-oxo-cis-vacc-11-enoyl-[acyl-carrier protein] → NADP+ + (R)-3-hydroxy-cis-vacc-11-enoyl-[acyl-carrier protein]  (cytoplasm)
   Genes: BT_0972 or BT_2380

47. 3-hydroxyacyl-[acyl-carrier-protein] dehydratase (n-C18:1) (3HAD181), EC 4.2.1.61
   (R)-3-hydroxy-cis-vacc-11-enoyl-[acyl-carrier protein] → H2O + trans-3-cis-11-vacceoyl-[acyl-carrier protein]  (cytoplasm)
   Genes: BT_4206

48. enoyl-[acyl-carrier-protein] reductase (NADH) (n-C18:1) (EAR181x), EC 1.3.1.9
   H+ + trans-3-cis-11-vacceoyl-[acyl-carrier protein] + NADH → NAD+ + cis-octadec-11-enoyl-[acyl-carrier protein] (n-C18:1)  (cytoplasm)
   Genes: BT_4188

49. glucosamine-1-phosphate N-acetyltransferase (G1PACT), EC 2.3.1.157, 2.3.1.4
   Acetyl-CoA + D-Glucosamine 1-phosphate → H+ + CoA + N-Acetyl-D-glucosamine 1-phosphate  (cytoplasm)

50. UDP-N-acetylglucosamine diphosphorylase (UAGDP), EC 2.7.7.23
   H+ + N-Acetyl-D-glucosamine 1-phosphate + UTP → UDP-N-acetyl-D-glucosamine + Diphosphate  (cytoplasm)

51. UDP-N-acetylglucosamine:undecaprenylphosphate N-acetylglucosamine -1-phosphate transferase (ACGAMT)
   UDP-N-acetyl-D-glucosamine + Undecaprenyl phosphate → UMP + Undecaprenyl diphospho N-acetyl-glucosamine  (cytoplasm)
   Genes: BT_1339 or BT_2888

52. UDP-N-acetylglucosamine 2-epimerase (UAG2E), EC 5.1.3.14
   UDP-N-acetyl-D-glucosamine ⇌ UDP-N-acetyl-D-mannosamine  (cytoplasm)
   Genes: BT_0383 or BT_1203 or BT_0601 or BT_2944

53. UDP-N-acetyl-D-mannosamine oxidoreductase (UACMAMO), EC 1.1.1.336
   H2O + 2 NAD+ + UDP-N-acetyl-D-mannosamine → 3 H+ + 2 NADH + UDP-N-acetyl-D-mannosaminouronate  (cytoplasm)
   Genes: BT_0602

54. UDP-N-acetylglucosamine-N-acetylmuramyl-(pentapeptide)pyrophosphoryl-undecaprenol N-acetylglucosamine transferase (UAGPT3), EC 2.4.1.227
   UDP-N-acetyl-D-glucosamine + Undecaprenyl-diphospho-N-acetylmuramoyl-L-alanyl-D-glutamyl-meso-2,6-diaminopimeloyl-D-alanyl-D-alanine → H+ + UDP + Undecaprenyl-diphospho-N-acetylmuramoyl-(N-acetylglucosamine)-L-ala-D-glu-meso-2,6-diaminopimeloyl-D-ala-D-ala  (cytoplasm)
   Genes: BT_3448

55. glucose-1-phosphate thymidylyltransferase (G1PTT), EC 2.7.7.24
   H+ + dTTP + D-Glucose 1-phosphate → Diphosphate + dTDPglucose  (cytoplasm)
   Genes: BT_0463 or BT_2017

56. dTDPglucose 4,6-dehydratase (TDPGDH), EC 4.2.1.46
   dTDPglucose → H2O + dTDP-4-dehydro-6-deoxy-D-glucose  (cytoplasm)
   Genes: BT_0466 or BT_1350 or BT_2016 or BT_2880

57. dTDP-4-dehydrorhamnose 3,5-epimerase (TDPDRE), EC 5.1.3.13
   dTDP-4-dehydro-6-deoxy-D-glucose → dTDP-4-dehydro-6-deoxy-L-mannose  (cytoplasm)
   Genes: BT_0464 or BT_0828 or BT_1349 or BT_1338

58. dTDP-4-dehydrorhamnose reductase (TDPDRR), EC 1.1.1.133
   H+ + NADPH + dTDP-4-dehydro-6-deoxy-L-mannose → NADP+ + dTDP-L-rhamnose  (cytoplasm)
   Genes: BT_0725 or BT_0465 or BT_1730

59. UTP-glucose-1-phosphate uridylyltransferase (irreversible) (GALUi), EC 2.7.7.64, 2.7.7.9
   H+ + UTP + D-Glucose 1-phosphate → Diphosphate + UDPglucose  (cytoplasm)

60. glutamate racemase (GLUR), EC 5.1.1.3
   D-Glutamate ⇌ L-Glutamate  (cytoplasm)
   Genes: BT_3722

61. GDP-D-mannose dehydratase (GMAND), EC 4.2.1.47
   GDP-D-mannose → H2O + GDP-4-dehydro-6-deoxy-D-mannose  (cytoplasm)
   Genes: BT_1224

62. 5-keto-4-deoxyuronate isomerase (KDUI)
   4-Deoxy-L-threo-5-hexosulose uronate → 2,5-Diketo-3-deoxy-D-gluconate  (cytoplasm)
   Genes: BT_3231 or BT_4106

63. myo-inositol 1-phosphatase (MI1PP), EC 3.1.3.25
   H2O + 1D-myo-Inositol 1-phosphate → phosphate + myo-Inositol  (cytoplasm)
   Genes: BT_2801

64. phosphoglucosamine mutase (PGAMT), EC 5.4.2.10
   D-Glucosamine 1-phosphate ⇌ D-Glucosamine 6-phosphate  (cytoplasm)
   Genes: BT_3950

65. UDP-N-acetylenolpyruvoylglucosamine reductase (UAPGR), EC 1.3.1.98
   H+ + NADPH + UDP-N-acetyl-3-O-(1-carboxyvinyl)-D-glucosamine → NADP+ + UDP-N-acetylmuramate  (cytoplasm)
   Genes: BT_1368

66. UDP-N-acetylmuramoyl-L-alanine synthetase (UAMAS), EC 6.3.2.8
   L-Alanine + ATP(4-) + UDP-N-acetylmuramate → H+ + phosphate + ADP + UDP-N-acetylmuramoyl-L-alanine  (cytoplasm)
   Genes: BT_3447

67. UDP-N-acetylmuramoyl-L-alanyl-D-glutamate synthetase (UAMAGS), EC 6.3.2.9
   ATP(4-) + D-Glutamate + UDP-N-acetylmuramoyl-L-alanine → H+ + phosphate + ADP + UDP-N-acetylmuramoyl-L-alanyl-D-glutamate  (cytoplasm)
   Genes: BT_3450

68. UDP-N-acetylmuramoyl-L-alanyl-D-glutamyl-meso-2,6-diaminopimelate synthetase (UAAGDS), EC 6.3.2.13
   ATP(4-) + meso-2,6-Diaminoheptanedioate + UDP-N-acetylmuramoyl-L-alanyl-D-glutamate → H+ + phosphate + ADP + UDP-N-acetylmuramoyl-L-alanyl-D-gamma-glutamyl-meso-2,6-diaminopimelate  (cytoplasm)
   Genes: BT_3452

69. UDP-N-acetylmuramoyl-L-alanyl-D-glutamyl-meso-2,6-diaminopimeloyl-D-alanyl-D-alanine synthetase (UGMDDS), EC 6.3.2.10
   ATP(4-) + D-Alanyl-D-alanine + UDP-N-acetylmuramoyl-L-alanyl-D-gamma-glutamyl-meso-2,6-diaminopimelate → H+ + phosphate + ADP + UDP-N-acetylmuramoyl-L-alanyl-D-glutamyl-meso-2,6-diaminopimeloyl-D-alanyl-D-alanine  (cytoplasm)
   Genes: BT_3644 or BT_4101

70. phospho-N-acetylmuramoyl-pentapeptide-transferase (meso-2,6-diaminopimelate) (PAPPT3), EC 2.7.8.13
   Undecaprenyl phosphate + UDP-N-acetylmuramoyl-L-alanyl-D-glutamyl-meso-2,6-diaminopimeloyl-D-alanyl-D-alanine → UMP + Undecaprenyl-diphospho-N-acetylmuramoyl-L-alanyl-D-glutamyl-meso-2,6-diaminopimeloyl-D-alanyl-D-alanine  (cytoplasm)
   Genes: BT_3451

71. undecaprenyl-diphosphatase (UDCPDP)
   H2O + Undecaprenyl diphosphate → H+ + phosphate + Undecaprenyl phosphate  (cytoplasm)
   Genes: BT_3212

Genes: BT_4206, BT_0972, BT_2380, BT_0122, BT_3358, BT_3834, BT_1339, BT_2888, BT_4188, BT_0463, BT_2017, BT_3722, BT_1224, BT_3231, BT_4106, BT_2801, BT_3451, BT_3950, BT_0464, BT_0828, BT_1349, BT_1338, BT_0725, BT_0465, BT_1730, BT_0466, BT_1350, BT_2016, BT_2880, BT_3452, BT_0602, BT_0383, BT_1203, BT_0601, BT_2944, BT_3448, BT_3450, BT_3447, BT_1368, BT_3212, BT_3644, BT_4101